palmitate biosynthesis I (animals and fungi) in Roseburia intestinalis
Subsystem of Generated by homology with MetaCyc database (JunGeng/Microbiota-D3), a genome-scale metabolic model of Roseburia intestinalis. It holds 8 reactions and 2 genes.

reaction | equation | compartment | EC | gene rule | PMID
(R)-3-hydroxypalmitoyl-[acyl-carrier-protein]:NADP+ oxidoreductase;(R)-3-hydroxypalmitoyl-[acp] reductase | 3-oxohexadecanoyl-acp + NADPH + H+ => NADP+ + O-(S-3R-hydroxyhexadecanoylpantetheine-4'-phosphoryl)-L-serine residue | system | 2.3.1.86, 2.3.1.85, 1.1.1.100 | WP_006857909.1 | -
(R)-3-hydroxyhexanoyl-[acyl-carrier-protein]:NADP+ oxidoreductase;(R)-3-hydroxyhexanoyl-[acp] reductase | 3-Oxohexanoyl-[acp] + NADPH + H+ => NADP+ + D-3-Hydroxyhexanoyl-[acp] | system | 2.3.1.86, 2.3.1.85, 1.1.1.100 | WP_006857909.1 | -
acetoacetyl-[acp] reductase;acetoacyl-[acp] reductase;acetoacetyl-[acyl-carrier-protein]:NADPH+ oxidoreductase;acetoacetyl-[acyl-carrier protein] reductase;3-oxoacyl-[acyl-carrier-protein] reductase | Acetoacetyl-ACP + NADPH + H+ => Beta-3-hydroxybutyryl-ACPs + NADP+ | system | 2.3.1.86, 2.3.1.85, 1.1.1.100 | WP_006857909.1 | -
(R)-3-hydroxydodecanoyl-[acp] reductase;(R)-3-hydroxydodecanoyl-[acyl-carrier-protein]:NADP+ oxidoreductase | 3-oxododecanoyl-acp + NADPH + H+ => NADP+ + D-3-Hydroxydodecanoyl-[acp] | system | 2.3.1.86, 2.3.1.85, 1.1.1.100 | WP_006857909.1 | -
(R)-3-hydroxydecanoyl-[acp] reductase;(R)-3-hydroxydecanoyl-[acyl-carrier-protein]:NADP+ oxidoreductase | 3-oxodecanoyl-acp + NADPH + H+ => (R)-3-Hydroxydecanoyl-[acyl-carrier protein] + NADP+ | system | 2.3.1.86, 2.3.1.85, 1.1.1.100 | WP_006857909.1 | -
(R)3-hydroxydecenoyl-[acp]-[acyl-carrier protein]hydro-lyase (trans-Delta2-decenoyl-[acyl-carrier-protein]-forming);(R)-3-hydroxydecanoyl-[acp] dehydratase;(3R)-3-hydroxydecanoyl-[acyl-carrier protein] dehydratase;3-hydroxydecanoyl-[acp] dehydrase;(3R)-3-hydroxydecanoyl-[acp] dehydratase;3-hydroxydecanoyl-[acyl-carrier-protein] dehydratase | (R)-3-Hydroxydecanoyl-[acyl-carrier protein] => O-(S-2E-decenoylpantetheine-4'-phosphoryl)-L-serine residue + H2O | system | 2.3.1.86, 2.3.1.85, 4.2.1.59 | WP_044998471.1 | -
(R)-3-hydroxyoctanoyl-[acyl-carrier-protein]:NADP+ oxidoreductase;(R)-3-hydroxyoctanoyl-[acp] reductase | 3-oxooctanoyl-acp + NADPH + H+ => 3-Hydroxy-octanoyl-ACPs + NADP+ | system | 2.3.1.86, 2.3.1.85, 1.1.1.100 | WP_006857909.1 | -
(R)-3-hydroxymyristoyl-[acp] reductase;(R)-3-hydroxymyristoyl-[acyl-carrier-protein]:NADP+ oxidoreductase | 3-oxotetradecanoyl-acp + NADPH + H+ => NADP+ + HMA | system | 2.3.1.86, 2.3.1.85, 1.1.1.100 | WP_006857909.1 | -

Genes: WP_006857909.1, WP_044998471.1